One subsystem of 1403338.3 (emmamglass/Bacterial_Pathogens_GENRE_Database), a genome-scale metabolic model of Porphyromonas gingivalis A7A1-28: 3 reactions and 4 genes.
The model file names no subsystems; reactions are grouped by the subsystem or pathway that their identifiers have in BiGG, VMH, KEGG or MetaCyc, so a group may be only a fragment of its pathway.
The model names genes by KEGG entries, such as pgi:PG_0705. These are probably homologs, not this organism's own genes.

1. Glutamate Racemase, EC 5.1.1.3
   L-Glutamate ⇌ D-Glutamate  (cytosol)
   Genes: pgi:PG_0705

2. UDP-N-acetylmuramoyl-L-alanine:D-glutamate ligase(ADP-forming), EC 6.3.2.9
   UDP-N-acetylmuramoyl-L-alanine + ATP + D-Glutamate → UDP-N-acetylmuramoyl-L-alanyl-D-glutamate + ADP + Phosphate + H+  (cytosol)
   Genes: pgi:PG_0578

3. UDP-N-acetylmuramate:L-alanine ligase (ADP-forming), EC 6.3.2.8
   ATP + L-Alanine + UDP-MurNAc → ADP + Phosphate + H+ + UDP-N-acetylmuramoyl-L-alanine  (cytosol)
   Genes: pgt:PGTDC60_1705 or pgn:PGN_0628

Subsystem: D-Glutamine and D-glutamate metabolism